bin17_IDBA_re-assembly_contigs.fa_assembly.RAST.mdl (vicru93/Community-scale-metabolic-modelling-in-AD): Pentose and glucuronate interconversions
Organism: an organism or community that the file does not name
11 reactions and 27 genes.
The model file names no subsystems; reactions are grouped by the subsystem or pathway that their identifiers have in BiGG, VMH, KEGG or MetaCyc, so a group may be only a fragment of its pathway.

reaction | equation | compartment | EC | gene rule | PMID
rxn00211_c0: UDP-glucose:NAD+ 6-oxidoreductase | H2O + 2 NAD + UDP-glucose <=> 2 NADH + 3 H+ + UDPglucuronate | cytosol | 1.1.1.22 | bin17_IDBA_re-assembly_contigs.fa_assembly.RAST.CDS.1381 and bin17_IDBA_re-assembly_contigs.fa_assembly.RAST.CDS.2122_mRNA and bin17_IDBA_re-assembly_contigs.fa_assembly.RAST.CDS.1381_mRNA and bin17_IDBA_re-assembly_contigs.fa_assembly.RAST.CDS.2122 | -
rxn01114_c0: ATP:D-ribulose 5-phosphotransferase | ATP + D-Ribulose => ADP + H+ + D-Ribulose5-phosphate | cytosol | 2.7.1.47, 2.7.1.16 | bin17_IDBA_re-assembly_contigs.fa_assembly.RAST.CDS.83 and bin17_IDBA_re-assembly_contigs.fa_assembly.RAST.CDS.83_mRNA | -
rxn01292_c0: L-Arabinose aldose-ketose-isomerase | L-Arabinose <=> L-Ribulose | cytosol | 5.3.1.4 | bin17_IDBA_re-assembly_contigs.fa_assembly.RAST.CDS.82 and bin17_IDBA_re-assembly_contigs.fa_assembly.RAST.CDS.82_mRNA | -
rxn01763_c0: ATP:L-ribulose 5-phosphotransferase | ATP + L-Ribulose => ADP + H+ + L-ribulose-5-phosphate | cytosol | 2.7.1.16 | bin17_IDBA_re-assembly_contigs.fa_assembly.RAST.CDS.83 and bin17_IDBA_re-assembly_contigs.fa_assembly.RAST.CDS.83_mRNA | -
rxn04082_c0: L-ribulose-5-phosphate 4-epimerase | L-ribulose-5-phosphate <=> D-Xylulose5-phosphate | cytosol | 5.1.3.4 | bin17_IDBA_re-assembly_contigs.fa_assembly.RAST.CDS.81_mRNA and bin17_IDBA_re-assembly_contigs.fa_assembly.RAST.CDS.81 | -
rxn01044_c0: D-xylose aldose-ketose-isomerase | Xylose <=> D-Lyxulose | cytosol | 5.3.1.5 | bin17_IDBA_re-assembly_contigs.fa_assembly.RAST.CDS.408 | -
rxn01199_c0: ATP:D-xylulose 5-phosphotransferase | ATP + D-Lyxulose => ADP + H+ + D-Xylulose5-phosphate | cytosol | 2.7.1.17 | bin17_IDBA_re-assembly_contigs.fa_assembly.RAST.CDS.407_mRNA and bin17_IDBA_re-assembly_contigs.fa_assembly.RAST.CDS.884_mRNA and bin17_IDBA_re-assembly_contigs.fa_assembly.RAST.CDS.2468 and bin17_IDBA_re-assembly_contigs.fa_assembly.RAST.CDS.884 and bin17_IDBA_re-assembly_contigs.fa_assembly.RAST.CDS.2468_mRNA and bin17_IDBA_re-assembly_contigs.fa_assembly.RAST.CDS.1330_mRNA and bin17_IDBA_re-assembly_contigs.fa_assembly.RAST.CDS.1475 and bin17_IDBA_re-assembly_contigs.fa_assembly.RAST.CDS.2509 and bin17_IDBA_re-assembly_contigs.fa_assembly.RAST.CDS.2509_mRNA and bin17_IDBA_re-assembly_contigs.fa_assembly.RAST.CDS.1330 and bin17_IDBA_re-assembly_contigs.fa_assembly.RAST.CDS.1475_mRNA and bin17_IDBA_re-assembly_contigs.fa_assembly.RAST.CDS.407 | -
rxn01457_c0: D-Galacturonate aldose-ketose-isomerase | D-Galacturonate <=> D-Tagaturonate | cytosol | 5.3.1.12 | bin17_IDBA_re-assembly_contigs.fa_assembly.RAST.CDS.725_mRNA and bin17_IDBA_re-assembly_contigs.fa_assembly.RAST.CDS.725 | -
rxn15293_c0: D-Galacturonate aldose-ketose-isomerase | galacturonate <=> D-Tagaturonate | cytosol | 5.3.1.12 | bin17_IDBA_re-assembly_contigs.fa_assembly.RAST.CDS.725_mRNA and bin17_IDBA_re-assembly_contigs.fa_assembly.RAST.CDS.725 | -
rxn01775_c0: D-Mannonate:NAD+ 5-oxidoreductase | NAD + D-Mannonate <=> NADH + H+ + D-Fructuronate | cytosol | 1.1.1.57 | bin17_IDBA_re-assembly_contigs.fa_assembly.RAST.CDS.721_mRNA and bin17_IDBA_re-assembly_contigs.fa_assembly.RAST.CDS.721 | -
rxn01080_c0: D-glucuronate aldose-ketose-isomerase | Glucuronate <=> D-Fructuronate | cytosol | 5.3.1.12 | bin17_IDBA_re-assembly_contigs.fa_assembly.RAST.CDS.725_mRNA and bin17_IDBA_re-assembly_contigs.fa_assembly.RAST.CDS.725 | -

Genes: bin17_IDBA_re-assembly_contigs.fa_assembly.RAST.CDS.1381, bin17_IDBA_re-assembly_contigs.fa_assembly.RAST.CDS.2122_mRNA, bin17_IDBA_re-assembly_contigs.fa_assembly.RAST.CDS.1381_mRNA, bin17_IDBA_re-assembly_contigs.fa_assembly.RAST.CDS.2122, bin17_IDBA_re-assembly_contigs.fa_assembly.RAST.CDS.407_mRNA, bin17_IDBA_re-assembly_contigs.fa_assembly.RAST.CDS.884_mRNA, bin17_IDBA_re-assembly_contigs.fa_assembly.RAST.CDS.2468, bin17_IDBA_re-assembly_contigs.fa_assembly.RAST.CDS.884, bin17_IDBA_re-assembly_contigs.fa_assembly.RAST.CDS.2468_mRNA, bin17_IDBA_re-assembly_contigs.fa_assembly.RAST.CDS.1330_mRNA, bin17_IDBA_re-assembly_contigs.fa_assembly.RAST.CDS.1475, bin17_IDBA_re-assembly_contigs.fa_assembly.RAST.CDS.2509, bin17_IDBA_re-assembly_contigs.fa_assembly.RAST.CDS.2509_mRNA, bin17_IDBA_re-assembly_contigs.fa_assembly.RAST.CDS.1330, bin17_IDBA_re-assembly_contigs.fa_assembly.RAST.CDS.1475_mRNA, bin17_IDBA_re-assembly_contigs.fa_assembly.RAST.CDS.407, bin17_IDBA_re-assembly_contigs.fa_assembly.RAST.CDS.81_mRNA, bin17_IDBA_re-assembly_contigs.fa_assembly.RAST.CDS.81, bin17_IDBA_re-assembly_contigs.fa_assembly.RAST.CDS.83, bin17_IDBA_re-assembly_contigs.fa_assembly.RAST.CDS.83_mRNA, bin17_IDBA_re-assembly_contigs.fa_assembly.RAST.CDS.82, bin17_IDBA_re-assembly_contigs.fa_assembly.RAST.CDS.82_mRNA, bin17_IDBA_re-assembly_contigs.fa_assembly.RAST.CDS.408, bin17_IDBA_re-assembly_contigs.fa_assembly.RAST.CDS.725_mRNA, bin17_IDBA_re-assembly_contigs.fa_assembly.RAST.CDS.725, bin17_IDBA_re-assembly_contigs.fa_assembly.RAST.CDS.721_mRNA, bin17_IDBA_re-assembly_contigs.fa_assembly.RAST.CDS.721